Shigella flexneri 5 str. 8401_GCF_000013585.1.seed (wupeng1998/PEAR): Transport (part 1 of 2)
Organism: Shigella flexneri 5 str. 8401
187 reactions and 269 genes.
The model file names no subsystems; reactions are grouped by the subsystem or pathway that their identifiers have in BiGG, VMH, KEGG or MetaCyc, so a group may be only a fragment of its pathway.

- H+ [extracellular] + Adenosine [extracellular] <-> H+ [cytosol] + Adenosine [cytosol]. ADNt2r, encoded by WP_001049791.1.
- H+ [extracellular] + Fumarate [extracellular] <-> H+ [cytosol] + Fumarate [cytosol]. Transport of dicarboxylates, extracellular (EC 2.A.56.-.-), encoded by WP_000961959.1 or WP_000955071.1 or WP_000899522.1 or WP_000858214.1.
- H+ [extracellular] + Nitrite [extracellular] <-> H+ [cytosol] + Nitrite [cytosol]. nitrite transport in via proton symport, reversible, encoded by WP_000019858.1 or WP_001207892.1.
- 2 H+ [cytosol] + Nitrate [cytosol] + Menaquinol 8 [cytosol] <-> H2O [cytosol] + 2 H+ [extracellular] + Nitrite [cytosol] + Menaquinone 8 [cytosol]. Nitrate reductase (Menaquinol-8) (periplasm), encoded by WP_000049213.1 or (WP_000571704.1 and WP_000702650.1 and WP_001160114.1 and (WP_000040454.1 or WP_000032947.1)).
- 3 H+ [extracellular] + Nitrate [cytosol] + Cytochrome-C-red [cytosol] <-> H2O [cytosol] + Nitrite [cytosol] + Cytochrome-C-ox [cytosol]. Nitrate reductase cytochrome-c type (2 protons translocated), encoded by WP_000084764.1 or WP_000049213.1 or WP_000835174.1 or WP_000528367.1 or WP_000091291.1 or WP_000702650.1 or WP_000013513.1 or WP_000571704.1 or WP_000778073.1 or WP_001160114.1 or WP_000040454.1 or WP_000032947.1.
- 2 H+ [cytosol] + H2 [cytosol] + Ubiquinone-8 [cytosol] -> 2 H+ [extracellular] + Ubiquinol-8 [cytosol]. hydrogenase (ubiquinone-8: 2 protons) (periplasm) (EC 1.18.99.1), encoded by WP_001079186.1 and WP_000067379.1 and (WP_000263563.1 or WP_000884364.1) and WP_000493785.1 and WP_000115208.1 and WP_005063855.1.
- H2O [cytosol] + ATP [cytosol] + Galactose [extracellular] -> ADP [cytosol] + Phosphate [cytosol] + H+ [cytosol] + Galactose [cytosol]. D-galactose transport via ABC system, encoded by WP_000255054.1 or WP_001036964.1 or WP_001275118.1.
- H+ [extracellular] + Galactose [extracellular] <-> H+ [cytosol] + Galactose [cytosol]. D-galactose transport in via proton symport, encoded by WP_001112298.1.
- H2O [cytosol] + ATP [cytosol] + L-methionine R-oxide [extracellular] -> ADP [cytosol] + Phosphate [cytosol] + H+ [cytosol] + L-methionine R-oxide [cytosol]. L-methionine R-oxide transport via ABC system, encoded by WP_001294596.1 and WP_000874224.1.
- H2O [cytosol] + ATP [cytosol] + Pb [cytosol] -> ADP [cytosol] + Phosphate [cytosol] + H+ [cytosol] + Pb [extracellular]. Lead (Pb+2) ABC transporter, encoded by WP_000083889.1 or WP_000106529.1.
- H2O [cytosol] + ATP [cytosol] + Xylose [extracellular] -> ADP [cytosol] + Phosphate [cytosol] + H+ [cytosol] + Xylose [cytosol]. D-xylose transport via ABC system, encoded by WP_001300957.1 or WP_001146518.1.
- H+ [extracellular] + Xylose [extracellular] <-> H+ [cytosol] + Xylose [cytosol]. D-xylose transport in via proton symport, encoded by WP_000204831.1.
- Glycine [extracellular] + H+ [extracellular] <-> Glycine [cytosol] + H+ [cytosol]. glycine transport in/out via proton symport (EC 2.A.3.1.-), encoded by WP_000228370.1.
- H+ [extracellular] + Deoxyuridine [extracellular] <-> H+ [cytosol] + Deoxyuridine [cytosol]. deoxyuridine transport in via proton symport (periplasm), encoded by WP_001049791.1.
- PPi [cytosol] + H+ [cytosol] -> PPi [extracellular] + H+ [extracellular]. phosphate ABC transporter permease protein, encoded by WP_000902779.1.
- H+ [extracellular] + Putrescine [extracellular] -> H+ [cytosol] + Putrescine [cytosol]. Transport of putrescine, extracellular, encoded by WP_000019203.1 or WP_000996858.1 or WP_000075817.1.
- Ornithine [cytosol] + Putrescine [extracellular] <-> Ornithine [extracellular] + Putrescine [cytosol]. putrescine/ornithine antiporter (periplasm), encoded by WP_000075817.1.
- H2O [cytosol] + ATP [cytosol] + Ornithine [extracellular] -> ADP [cytosol] + Phosphate [cytosol] + Ornithine [cytosol] + H+ [cytosol]. ornithine transport via ABC system (EC 3.6.3.21), encoded by WP_000737628.1 or WP_001293619.1 or WP_000965510.1 or WP_000569958.1.
- L-Arginine [extracellular] + Ornithine [cytosol] <-> L-Arginine [cytosol] + Ornithine [extracellular]. arginine/ornithine antiporter (periplasm), encoded by WP_000412379.1.
- Phosphoenolpyruvate [cytosol] + Salicin [extracellular] <-> Pyruvate [cytosol] + Salicin-6P [cytosol]. salicin transport via PEP:Pyr PTS, encoded by WP_001107869.1 or WP_000955858.1 or WP_000623136.1 or WP_001107869.1.
- Pyruvate [extracellular] + H+ [extracellular] <-> Pyruvate [cytosol] + H+ [cytosol]. pyruvate reversible transport via proton symport, encoded by WP_001298933.1.
- Phosphoenolpyruvate [cytosol] + GLUM [extracellular] <-> Pyruvate [cytosol] + D-Glucosamine phosphate [cytosol]. D-glucosamine transport via PEP:Pyr PTS, encoded by WP_000955858.1 or WP_000623136.1.
- Phosphoenolpyruvate [cytosol] + D-Fructose [extracellular] <-> Pyruvate [cytosol] + D-fructose-1-phosphate [cytosol]. D-fructose transport via PEP:Pyr PTS, encoded by WP_000955858.1 or WP_000623136.1 or WP_000487263.1 or WP_005086168.1 or WP_000854467.1 or WP_005086168.1 or WP_000854467.1 or WP_000487263.1 or WP_000729598.1.
- Phosphoenolpyruvate [cytosol] + D-Mannitol [extracellular] <-> Pyruvate [cytosol] + D-mannitol-1-phosphate [cytosol]. mannitol transport via PEP:Pyr PTS, encoded by WP_000955858.1 or WP_000623136.1 or WP_000093279.1 or WP_000093279.1 or WP_000093279.1.
- Phosphoenolpyruvate [cytosol] + Maltose [extracellular] <-> Pyruvate [cytosol] + maltose-6-phosphate [cytosol]. maltose transport via PEP:Pyr PTS, encoded by WP_000955858.1 or WP_000623136.1 or WP_000125618.1 or WP_000945994.1 or WP_000125618.1 or WP_000945994.1 or WP_000973658.1.
- Phosphoenolpyruvate [cytosol] + Sucrose [extracellular] <-> Pyruvate [cytosol] + 6-Phosphosucrose [cytosol]. sucrose transport via PEP:Pyr PTS, encoded by WP_000955858.1 or WP_000623136.1.
- Phosphoenolpyruvate [cytosol] + Dulcose [extracellular] <-> Pyruvate [cytosol] + Galactitol 1-phosphate [cytosol]. Galactitol transport via PEP:Pyr PTS, encoded by WP_000823288.1 or WP_000490711.1 or WP_000955858.1 or WP_000623136.1.
- Phosphoenolpyruvate [cytosol] + N-Acetyl-D-glucosamine [extracellular] <-> Pyruvate [cytosol] + N-Acetyl-D-glucosamine 6-phosphate [cytosol]. N-Acetyl-D-glucosamine transport via PEP:Pyr PTS, encoded by WP_000955858.1 or WP_000623136.1.
- Phosphoenolpyruvate [cytosol] + Ursin [extracellular] <-> Pyruvate [cytosol] + Arbutin-6P [cytosol]. arbutin transport via PEP:Pyr PTS, encoded by WP_000955858.1 or WP_000623136.1 or WP_001107869.1 or WP_001107869.1.
- Phosphoenolpyruvate [cytosol] + Sorbitol [extracellular] <-> Pyruvate [cytosol] + Sorbitol 6-phosphate [cytosol]. D-sorbitol transport via PEP:Pyr PTS (periplasm), encoded by WP_000955858.1 or WP_000623136.1 or WP_000216201.1 or WP_000573338.1.
- Phosphoenolpyruvate [cytosol] + D-Mannose [extracellular] <-> Pyruvate [cytosol] + D-mannose-6-phosphate [cytosol]. D-mannose transport via PEP:Pyr PTS, encoded by WP_000955858.1 or WP_000623136.1 or WP_000406926.1 or WP_000150543.1 or WP_001331209.1 or WP_000150543.1.
- D-Glucose [extracellular] + Phosphoenolpyruvate [cytosol] <-> Pyruvate [cytosol] + D-glucose-6-phosphate [cytosol]. D-glucose transport via PEP:Pyr PTS, encoded by WP_000955858.1 or WP_000623136.1 or WP_000475693.1 or WP_000522247.1 or WP_000475693.1 or WP_000487600.1 or WP_000125618.1 or WP_000945994.1 or WP_000125618.1 or WP_000945994.1.
- Phosphoenolpyruvate [cytosol] + TRHL [extracellular] <-> Pyruvate [cytosol] + Trehalose 6-phosphate [cytosol]. trehalose transport via PEP:Pyr PTS, encoded by WP_000955858.1 or WP_000623136.1 or WP_001299664.1 or WP_001299664.1.
- Phosphoenolpyruvate [cytosol] + CELB [extracellular] <-> Pyruvate [cytosol] + cellobiose 6-phoshate [cytosol]. cellobiose transport via PEP:Pyr PTS, encoded by WP_001107869.1 or WP_001107869.1.
- Phosphoenolpyruvate [cytosol] + Chitobiose [extracellular] <-> Pyruvate [cytosol] + 2-acetamido-2-deoxy-6-O-phosphonato-beta-D-glucopyranosyl-(1->4)-2-acetamido-2-deoxy-D-glucopyranose [cytosol]. transport of chitobiose, encoded by WP_000073004.1 or WP_000968919.1 or WP_000412158.1.
- Phosphoenolpyruvate [cytosol] + N-Acetylmuramate [extracellular] <-> Pyruvate [cytosol] + MurNAc 6-phosphate [cytosol]. N-acetylmuramate transport via PEP:Pyr PTS (periplasm), encoded by WP_001040474.1 or WP_001040474.1.
- 2 Phosphate [cytosol] + D-glucose-6-phosphate [extracellular] <-> 2 Phosphate [extracellular] + D-glucose-6-phosphate [cytosol]. Glucose-6-phosphate transport via phosphate antiport, encoded by WP_000879194.1.
- 2 Phosphate [cytosol] + D-mannose-6-phosphate [extracellular] <-> 2 Phosphate [extracellular] + D-mannose-6-phosphate [cytosol]. Mannose-6-phosphate transport via phosphate antiport (periplasm), encoded by WP_000879194.1.
- H+ [extracellular] + L-Threonine [extracellular] <-> H+ [cytosol] + L-Threonine [cytosol]. THRt2, encoded by WP_000107721.1.
- H2O [cytosol] + ATP [cytosol] + Cd2+ [cytosol] -> ADP [cytosol] + Phosphate [cytosol] + H+ [cytosol] + Cd2+ [extracellular]. Cadmium-translocating P-type ATPase (EC 3.6.3.3, 3.6.3.46, 3.A.3.-.-), encoded by WP_000083889.1 or WP_000106529.1.
- H2O [cytosol] + ATP [cytosol] + Cbl [extracellular] -> ADP [cytosol] + Phosphate [cytosol] + H+ [cytosol] + Cbl [cytosol]. Cob(1)alamin transport via ABC system (periplasm) (EC 3.6.3.33), encoded by WP_005053399.1 or WP_000029466.1 or WP_000591338.1 or WP_000956993.1.
- H+ [extracellular] + Inosine [extracellular] <-> H+ [cytosol] + Inosine [cytosol]. INSt2r, encoded by WP_001049791.1.
- H2O [cytosol] + ATP [cytosol] + Glycerol-3-phosphate [extracellular] -> ADP [cytosol] + Phosphate [cytosol] + H+ [cytosol] + Glycerol-3-phosphate [cytosol]. ATP phosphohydrolase (glycerol-3-phosphate-importing) (EC 3.6.3.20, 7.6.2.j), encoded by WP_000572160.1 or WP_000099287.1 or WP_000803201.1.
- H+ [extracellular] + Glycerol-3-phosphate [extracellular] <-> H+ [cytosol] + Glycerol-3-phosphate [cytosol]. glycerol-3-phosphate transport in via proton symport, encoded by WP_000948751.1.
- H2O [cytosol] -> H2O [extracellular]. H2Ot5, encoded by WP_001298299.1.
- L-Glutamate [extracellular] + Na+ [extracellular] <-> L-Glutamate [cytosol] + Na+ [cytosol]. Na+/glutamate symport, encoded by WP_000468833.1.
- L-Glutamate [extracellular] + GABA [cytosol] <-> L-Glutamate [cytosol] + GABA [extracellular]. 4-aminobutyrate/glutamate antiport (periplasm), encoded by WP_000246019.1 or WP_000063570.1.
- L-Glutamate [extracellular] + H+ [extracellular] <-> L-Glutamate [cytosol] + H+ [cytosol]. GLUt2, encoded by WP_000789594.1 or WP_000789594.1.
- H+ [extracellular] + GABA [extracellular] <-> H+ [cytosol] + GABA [cytosol]. Proline-specific permease, encoded by WP_005105760.1.
- H2O [cytosol] + D-Glucose [cytosol] + Ubiquinone-8 [extracellular] -> H+ [cytosol] + GLCN [cytosol] + Ubiquinol-8 [extracellular]. Glucose dehydrogenase (ubiquinone-8 as acceptor) (periplasm), encoded by WP_024260218.1.
- H+ [extracellular] + GLCN [extracellular] <-> H+ [cytosol] + GLCN [cytosol]. D-gluconate transport via proton symport, reversible, encoded by WP_001131758.1.
- H+ [extracellular] + Cytidine [extracellular] <-> H+ [cytosol] + Cytidine [cytosol]. Transport of cytidine, extracellular, encoded by WP_001049791.1.
- Ca2+ [cytosol] + H+ [extracellular] <-> Ca2+ [extracellular] + H+ [cytosol]. calcium transport in/out via proton antiporter (EC 2.A.19.-.-), encoded by WP_000063614.1 or WP_000922887.1.
- NADH [cytosol] + NADP [cytosol] + 2 H+ [extracellular] <-> NAD [cytosol] + NADPH [cytosol] + 2 H+ [cytosol]. NAD(P) transhydrogenase (periplasm) (EC 1.6.1.1), encoded by WP_001120815.1 or WP_005063005.1 or WP_000014036.1 or WP_005063005.1.
- H+ [extracellular] + Thymidine [extracellular] <-> H+ [cytosol] + Thymidine [cytosol]. Transport of thymidine, extracellular, encoded by WP_001049791.1.
- H2O [cytosol] + ATP [cytosol] + Cys-Gly [extracellular] -> ADP [cytosol] + Phosphate [cytosol] + H+ [cytosol] + Cys-Gly [cytosol]. oligopeptide-transporting ATPase (EC 3.6.3.23, 3.A.1.5.-), encoded by WP_001222888.1 or WP_000107041.1 or WP_000938867.1 or WP_001196486.1.
- NH3 [extracellular] <-> NH3 [cytosol]. Ammonia transport via diffusion, encoded by WP_000685036.1.
- H2O [cytosol] + ATP [cytosol] + Ni2+ [extracellular] -> ADP [cytosol] + Phosphate [cytosol] + H+ [cytosol] + Ni2+ [cytosol]. nickel transport via ABC system (EC 3.6.3.24, 7.2.2.i), encoded by WP_000173670.1 or WP_000947077.1 or WP_001136248.1 or WP_001008974.1 or WP_000953343.1.
- H2O [cytosol] + ATP [cytosol] + hexanesulfonate [extracellular] -> ADP [cytosol] + Phosphate [cytosol] + H+ [cytosol] + hexanesulfonate [cytosol]. hexanesulfonate transport via ABC system, encoded by WP_001090477.1 or WP_001244322.1.
- H+ [extracellular] + K+ [extracellular] <-> H+ [cytosol] + K+ [cytosol]. potassium irreversible transport via proton symporter (EC 2.A.37.-.-), encoded by WP_000691382.1 or WP_000545676.1 or WP_000102296.1.
- Nicotinamide ribonucleotide [extracellular] <-> Nicotinamide ribonucleotide [cytosol]. NMN permease (periplasm), encoded by WP_000345410.1.
- H2O [cytosol] + ATP [cytosol] + Phosphate [extracellular] -> ADP [cytosol] + 2 Phosphate [cytosol] + H+ [cytosol]. phosphate-transporting ATPase (EC 3.6.3.27, 3.A.1.7.-, 7.3.2.1), encoded by WP_000867148.1 or WP_000741620.1 or WP_000063125.1 or WP_001251997.1.
- 0.5 O2 [cytosol] + 2.5 H+ [cytosol] + Ubiquinol-8 [cytosol] -> H2O [cytosol] + 2.5 H+ [extracellular] + Ubiquinone-8 [cytosol]. cytochrome oxidase bo3 (ubiquinol-8: 2.5 protons), encoded by WP_000179819.1 or WP_000019869.1 or ((WP_000568274.1 or WP_000460804.1) and (WP_000263563.1 or WP_000884364.1)) or WP_000263349.1.
- H+ [extracellular] + Deoxyadenosine [extracellular] <-> H+ [cytosol] + Deoxyadenosine [cytosol]. Transport of deoxyadenosine, extracellular, encoded by WP_001049791.1.
- H2O [cytosol] + ATP [cytosol] + Zn2+ [extracellular] -> ADP [cytosol] + Phosphate [cytosol] + Zn2+ [cytosol] + H+ [cytosol]. zinc transport via ABC system (EC 3.A.1.15.-, 7.2.2.s), encoded by WP_000571470.1 or WP_000202992.1 or WP_024260120.1.
- fe3 [extracellular] -> fe3 [cytosol]. FE3t4, encoded by WP_000154398.1 and WP_001199452.1.
- H+ [extracellular] + Uridine [extracellular] <-> H+ [cytosol] + Uridine [cytosol]. Uridine permease, encoded by WP_001049791.1.
- H+ [extracellular] + Palmitate [extracellular] <-> H+ [cytosol] + Palmitate [cytosol]. Hexadecanoate transport via proton symport, encoded by WP_024260290.1.
- H2O [cytosol] + ATP [cytosol] + L-Histidine [extracellular] -> ADP [cytosol] + Phosphate [cytosol] + H+ [cytosol] + L-Histidine [cytosol]. ATP phosphohydrolase (polar-amino-acid-importing) (EC 3.6.3.21), encoded by WP_000737628.1 or WP_001293619.1 or WP_000965510.1 or WP_000569958.1.
- H+ [extracellular] + Deoxycytidine [extracellular] <-> H+ [cytosol] + Deoxycytidine [cytosol]. Transport of deoxycytidine, extracellular, encoded by WP_001049791.1 or WP_000376337.1.
- H+ [extracellular] + Melibiose [extracellular] <-> H+ [cytosol] + Melibiose [cytosol]. melibiose transport in via symport, encoded by WP_000028118.1.
- H2O [cytosol] + ATP [cytosol] + ethanesulfonate [extracellular] -> ADP [cytosol] + Phosphate [cytosol] + H+ [cytosol] + ethanesulfonate [cytosol]. ethanesulfonate transport via ABC system, encoded by WP_001090477.1 or WP_001244322.1.
- H2O [cytosol] + ATP [cytosol] + Taurine [extracellular] -> ADP [cytosol] + Phosphate [cytosol] + H+ [cytosol] + Taurine [cytosol]. ATP phosphohydrolase (taurine-importing) (EC 3.6.3.36, 3.A.1.17.-), encoded by WP_000939369.1 or WP_000114607.1.
- H+ [extracellular] + 2-keto-3-deoxygluconate [extracellular] <-> H+ [cytosol] + 2-keto-3-deoxygluconate [cytosol]. 2-dehydro-3-deoxy-D-gluconate transport via proton symport, reversible, encoded by WP_001166063.1.
- H+ [extracellular] + D-Serine [extracellular] <-> H+ [cytosol] + D-Serine [cytosol]. D-serine transport via proton symport (EC 2.A.3.1.-), encoded by WP_000228370.1.
- L-Serine [extracellular] + H+ [extracellular] <-> L-Serine [cytosol] + H+ [cytosol]. SERt2 (EC 2.A.42.-.-), encoded by WP_000228370.1 or WP_000450476.1.
- PAN [extracellular] + Na+ [extracellular] <-> PAN [cytosol] + Na+ [cytosol]. Pantothenate sodium symporter (periplasm), encoded by WP_001175725.1.
- Acetate [extracellular] + H+ [extracellular] <-> Acetate [cytosol] + H+ [cytosol]. acetate reversible transport via proton symport (EC 2.A.1.13.-), encoded by WP_000528538.1.
- H2O [cytosol] + ATP [cytosol] + Ferrichrome [extracellular] -> ADP [cytosol] + Phosphate [cytosol] + H+ [cytosol] + Ferrichrome [cytosol]. ferrichrome transport via ABC system, encoded by WP_000044073.1 and WP_001158930.1 and WP_000015992.1.
- H2O [cytosol] + ATP [cytosol] + D-Methionine [extracellular] -> ADP [cytosol] + Phosphate [cytosol] + H+ [cytosol] + D-Methionine [cytosol]. D-methionine transport via ABC system (EC 7.4.2.j), encoded by WP_001294596.1 and WP_000874224.1.
- L-Aspartate [extracellular] + H+ [extracellular] <-> L-Aspartate [cytosol] + H+ [cytosol]. Aspartate-H+ symport, encoded by WP_000789594.1 or WP_000789594.1.
- L-Aspartate [extracellular] + 3 H+ [extracellular] <-> L-Aspartate [cytosol] + 3 H+ [cytosol]. L-asparate transport via proton symport (3 H), encoded by WP_000961959.1 or WP_000899522.1.
- H2O [cytosol] + ATP [cytosol] + Gly-Cys [extracellular] -> ADP [cytosol] + Phosphate [cytosol] + H+ [cytosol] + Gly-Cys [cytosol]. Gly-Cys ABC transporters (EC 3.A.1.5.-), encoded by WP_000994905.1 or WP_000110954.1.
- H2O [cytosol] + ATP [cytosol] + L-Lysine [extracellular] -> ADP [cytosol] + Phosphate [cytosol] + L-Lysine [cytosol] + H+ [cytosol]. ATP phosphohydrolase (polar-amino-acid-importing) (EC 3.6.3.21), encoded by WP_000737628.1 or WP_001293619.1 or WP_000965510.1 or WP_000569958.1.
- L-Lysine [extracellular] + H+ [extracellular] <-> L-Lysine [cytosol] + H+ [cytosol]. L-lysine transport in via proton symport (periplasm), encoded by WP_000534384.1.
- H+ [extracellular] + Deoxyguanosine [extracellular] <-> H+ [cytosol] + Deoxyguanosine [cytosol]. deoxyguanosine transport in via proton symport (periplasm), encoded by WP_001049791.1.
- H2O [cytosol] + ATP [cytosol] + Putrescine [extracellular] -> ADP [cytosol] + Phosphate [cytosol] + H+ [cytosol] + Putrescine [cytosol]. putrescine transport via ABC system (EC 3.6.3.31), encoded by WP_000580316.1 or WP_000759317.1 or (WP_001093865.1 and WP_001061676.1) or WP_000531591.1 or WP_000799401.1 or WP_000126079.1.
- H+ [extracellular] + Glucuronate [extracellular] <-> H+ [cytosol] + Glucuronate [cytosol]. D-glucuronate transport via proton symport, reversible (EC 2.A.1.14.-), encoded by WP_001226465.1.
- H+ [extracellular] + XAN [extracellular] <-> H+ [cytosol] + XAN [cytosol]. Xanthine ion-coupled transport (EC 2.A.40.-.-), encoded by WP_001295238.1 or WP_001295238.1.
- NADH [cytosol] + 4.5 H+ [cytosol] + Ubiquinone-8 [cytosol] <-> NAD [cytosol] + 3.5 H+ [extracellular] + Ubiquinol-8 [cytosol]. NADH dehydrogenase (ubiquinone-8 & 3.5 protons) (EC 1.6.5.3), encoded by WP_000247878.1 and WP_000926446.1 and WP_000062997.1 and WP_000118509.1 and WP_000247878.1 and WP_000789499.1 and WP_000386733.1 and WP_000393511.1 and WP_000612644.1 and WP_000156718.1 and WP_000172749.1 and WP_000545042.1 and WP_001056615.1 and WP_005069929.1.
- H+ [extracellular] + Phenylpropanoate [extracellular] <-> H+ [cytosol] + Phenylpropanoate [cytosol]. 3-phenylpropionate transport via proton symport, reversible (periplasm), encoded by WP_000244177.1.
- H+ [extracellular] + Deoxyinosine [extracellular] <-> H+ [cytosol] + Deoxyinosine [cytosol]. deoxyinosine transport in via proton symport (periplasm), encoded by WP_001049791.1.
- H2O [cytosol] + ATP [cytosol] + L-Arabinose [extracellular] -> ADP [cytosol] + Phosphate [cytosol] + H+ [cytosol] + L-Arabinose [cytosol]. L-arabinose transport via ABC system, encoded by WP_000548676.1 or WP_000100205.1.